Cardiolipin Biosynthesis CL(10:0/14:1(9Z)/18:0/26:1(11Z)) (SMP0003828, PW004626)

Organism: Saccharomyces cerevisiae
Category: Metabolite Pathway / Metabolic

Steps:
1. Hydrogen Ion + Glycerone phosphate + NADPH => NADP + Glycerol 3-phosphate
2. (2E)-Hexadecenoyl-CoA + Glycerol 3-phosphate => Coenzyme A + 1-palmitoylglycerol 3-phosphate; catalyst: Glycerol-3-phosphate O-acyltransferase (GPT2, SCT1)
3. Palmityl-CoA + 1-palmitoylglycerol 3-phosphate => Coenzyme A + PA(10:0/14:1(9Z)); catalyst: oleoyl-CoA: lysophosphatidate acyltransferase (LOA1, ALE1, TGL4, SLC1, TGL5)
4. Transport: PA(10:0/14:1(9Z)) [Endoplasmic Reticulum] => PA(10:0/14:1(9Z)) [Mitochondrial Outer Membrane]; transporter: ERMES COMPLEX (MMM1, MDM12, MDM10, MDM34)
5. Transport: PA(10:0/14:1(9Z)) [Mitochondrial Outer Membrane] => PA(10:0/14:1(9Z)) [Inner Membrane]; transporter: Ups1/Mdm35p heterodimer (UPS1, MDM35)
6. Cytidine triphosphate + PA(10:0/14:1(9Z)) + Hydrogen Ion => CDP-DG(10:0/14:1(9Z)) + Pyrophosphate; catalyst: Phosphatidate cytidylyltransferase (CDS1, TAM41); EC 2.7.7.41
7. CDP-DG(10:0/14:1(9Z)) + Glycerol 3-phosphate => Cytidine monophosphate + PGP(16:0/16:0) + Hydrogen Ion; catalyst: CDP-diacylglycerol--glycerol-3-phosphate 3-phosphatidyltransferase (PGS1); EC 2.7.8.5
8. Water + PGP(16:0/16:0) => PG(16:0/16:0) + Phosphate; catalyst: Phosphatidylglycerophosphatase GEP4, mitochondrial (GEP4); EC 3.1.3.27
9. PG(16:0/16:0) + CDP-DG(18:0/26:1(11Z)) => Cytidine monophosphate + Hydrogen Ion + CL(10:0/14:1(9Z)/18:0/26:1(11Z)); catalyst: Cardiolipin synthase (CMP-forming) (CRD1); EC 2.7.8.41
10. CL(10:0/14:1(9Z)/18:0/26:1(11Z)) => CL(10:0/14:1(9Z)/18:0/26:1(11Z)) (the change is not specified)
11. CL(10:0/14:1(9Z)/18:0/26:1(11Z)) => 1-MLCL(0:0/10:0/14:1(9Z)/18:0); catalyst: lipase Cldp1 (CENPK1137D_3078)
12. 1-MLCL(0:0/10:0/14:1(9Z)/18:0) => 2-MLCL(10:0/14:1(9Z)/18:0/0:0)
13. 2-MLCL(10:0/14:1(9Z)/18:0/0:0) => 2-MLCL(10:0/14:1(9Z)/18:0/0:0) (the change is not specified)
14. 2-MLCL(10:0/14:1(9Z)/18:0/0:0) => CL(10:0/14:1(9Z)/18:0/26:1(11Z)); catalyst: transacylase Taz1p (CENPK1137D_1833)

Proteins:
Glycerol-3-phosphate O-acyltransferase 2 (GPT2, P36148); Glycerol-3-phosphate O-acyltransferase 1 (SCT1, P32784); acyl-CoA:lyso-phospholipid acyltransferase (ALE1, Q08548); Probable 1-acyl-sn-glycerol-3-phosphate acyltransferase (SLC1, P33333); Lipase 4 (TGL4, P36165); Lysophosphatidic acid:oleoyl-CoA acyltransferase 1 (LOA1, Q06508); Lipase 5 (TGL5, Q12043); CDP-diacylglycerol--glycerol-3-phosphate 3-phosphatidyltransferase (PGS1, P25578); Phosphatidate cytidylyltransferase, mitochondrial (TAM41, P53230); Phosphatidylglycerophosphatase GEP4, mitochondrial (GEP4, P38812); Protein UPS1, mitochondrial (UPS1, Q05776); Mitochondrial distribution and morphology protein 34 (MDM34, P53083); Phosphatidate cytidylyltransferase (CDS1, P38221); Mitochondrial distribution and morphology protein 35 (MDM35, O60200); Maintenance of mitochondrial morphology protein 1 (MMM1, P41800); Mitochondrial distribution and morphology protein 10 (MDM10, P18409); Mitochondrial distribution and morphology protein 12 (MDM12, Q92328); Cardiolipin synthase (CMP-forming) (CRD1, Q07560); lipase Cldp1 (CENPK1137D_3078, N1P9W4); transacylase Taz1p (CENPK1137D_1833, N1NWI7)

Metabolites:
(2E)-Hexadecenoyl-CoA; 1-MLCL(0:0/10:0/14:1(9Z)/18:0); 1-palmitoylglycerol 3-phosphate; 2-MLCL(10:0/14:1(9Z)/18:0/0:0); CDP-DG(10:0/14:1(9Z)); CDP-DG(18:0/26:1(11Z)); CL(10:0/14:1(9Z)/18:0/26:1(11Z)); Coenzyme A; Cytidine monophosphate; Cytidine triphosphate; Glycerol 3-phosphate; Glycerone phosphate; Hydrogen Ion; NADP; NADPH; PA(10:0/14:1(9Z)); PG(16:0/16:0); PGP(16:0/16:0); Palmityl-CoA; Phosphate; Pyrophosphate; Water

Summary:
The biosynthesis of cardiolipin (CL) begins in the endoplasmic reticulum. Glycerone phosphate interacts with an NADPH resulting in the release of NADP and glycerol 3-phosphate. Glycerol 3-phosphate reacts with glycerol-3-phosphate O-acyltransferase resulting in the release of 1-acyl-sn-glycerol 3-phosphate (lysophosphatidic acid or LysoPA). The resulting compound reacts with an acyl-CoA via lysophosphatidate acyltransferase, resulting in the release of a phosphatidic acid (PA or 1,2-diacyl-sn-glycerol 3-phosphate). Phosphatidic acid is transported to the mitochondrial outer membrane. Once in, it gets transported into the mitochondrial inner membrane. The phosphatidic acid reacts with cytidine triphosphate through a phosphatidate cytidyltransferase resulting in the release of a CDP-diacylglycerol (CDP-DG). The resulting compound reacts with a glycerol 3-phosphate through a CDP-diacylglycerol-glycerol-3-phosphate 3-phosphatidyltransferase resulting in the release of cytidine monophosphate and phosphatidylglycerophosphate (PGP). PGP reacts with phosphatidylglycerophosphatase GEP4 resulting in the release of phosphatidylglycerol (PG). PG reacts with a CDP-DG through a cardiolipin synthase resulting in the release of CL and cytidine monophosphate. Cardiolipin remodelling begins with the removal of an acyl chain to form 1-monolysocardiolipin (1-MLCL) via the lipase Cld1p. This is followed by the enzyme Taz1p transferring an acyl chain from a phospholipid (e.g. phosphatidylcholine) to reform cardiolipin.

References:
PMID 8196651, PMID 7961476, PMID 15210723, PMID 7476212, PMID 8789261, PMID 9169874, PMID 11544256, PMID 8196765, PMID 24374639, PMID 7608137, PMID 1332308, PMID 8972579, PMID 8203164